Organism: Bos taurus
Category: Metabolic

## Summary
A triglyceride (TG, triacylglycerol, TAG, or triacylglyceride) is an ester derived from glycerol and three fatty acids. Triglycerides are the main constituents of body fat in humans and other animals, as well as vegetable fat. They are also present in the blood to enable the bidirectional transference of adipose fat and blood glucose from the liver, and are a major component of human skin oils (Wikipedia). De novo biosynthesis of triglycerides is also known as the phosphatidic acid pathway, and it is mainly associated with the liver and adipose tissue. All membrane-localized enzymes are coloured dark green in the image. First, dihydroxyacetone phosphate (or glycerone phosphate) from glycolysis is used by the cytosolic enzyme glycerol-3-phosphate dehydrogenase [NAD(+)] to synthesize sn-glycerol 3-phosphate. Second, the mitochondrial outer membrane enzyme glycerol-3-phosphate acyltransferase esterifies an acyl-group to the sn-1 position of sn-glycerol 3-phosphate to form 1-acyl-sn-glycerol 3-phosphate (lysophosphatidic acid or LPA). The next three steps are localized to the endoplasmic reticulum membrane. The enzyme 1-acyl-sn-glycerol-3-phosphate acyltransferase converts LPA into phosphatidic acid (1,2-diacyl-sn-glycerol 3-phosphate) by esterifying an acyl-group to the sn-2 position of the glycerol backbone. Next, magnesium-dependent phosphatidate phosphatase catalyzes the conversion of phosphatidic acid into diacylglycerol. Last, the enzyme diacylglycerol O-acyltransferase synthesizes triacylglycerol from diacylglycerol and a fatty acyl-CoA.

## Proteins
Glycerol-3-phosphate dehydrogenase [NAD(+)], cytoplasmic (GPD1, Q5EA88); Dihydroxyacetone phosphate acyltransferase (GNPAT, A4IF87); Lipin 1 (LPIN1, E1BPE8); Diacylglycerol O-acyltransferase 1 (DGAT1, Q8MK44); 1-acyl-sn-glycerol-3-phosphate acyltransferase alpha (AGPAT1, Q95JH2)

## Metabolites
Coenzyme A; DG(8:0/13:0/0:0); Dihydroxyacetone phosphate; Glycerol 3-phosphate; Hydrogen Ion; LPA(8:0/0:0); Lauroyl-CoA; NAD; NADH; Octanoyl-CoA; PA(8:0/13:0); Phosphate; TG(8:0/13:0/12:0); Tridecanoyl-CoA; Water

## Steps
1. NADH + Dihydroxyacetone phosphate + Hydrogen Ion => NAD + Glycerol 3-phosphate; catalysed by Glycerol-3-phosphate dehydrogenase [NAD(+)], cytoplasmic (GPD1)
2. Octanoyl-CoA + Glycerol 3-phosphate => Coenzyme A + LPA(8:0/0:0); catalysed by Dihydroxyacetone phosphate acyltransferase (GNPAT)
3. Transport: LPA(8:0/0:0) [Mitochondrial Outer Membrane] => LPA(8:0/0:0) [Endoplasmic Reticulum Membrane]
4. LPA(8:0/0:0) + Tridecanoyl-CoA => Coenzyme A + PA(8:0/13:0); catalysed by 1-acyl-sn-glycerol-3-phosphate acyltransferase alpha (AGPAT1)
5. Water + PA(8:0/13:0) => DG(8:0/13:0/0:0) + Phosphate; catalysed by Lipin 1 (LPIN1)
6. DG(8:0/13:0/0:0) + Lauroyl-CoA => Coenzyme A + TG(8:0/13:0/12:0); catalysed by Diacylglycerol O-acyltransferase 1 (DGAT1)

## Linked pathways
Glycolysis via Dihydroxyacetone phosphate

Pathway: De Novo Triacylglycerol Biosynthesis TG(8:0/13:0/12:0) (SMP0108459, PW109501)